Pathway: Nucleotide metabolism - Orbus wheelerorum
KEGG pathway owh01232
Organism: Orbus wheelerorum (Prokaryotes > Bacteria > other Gammaproteobacteria > Orbus)
The steps and any description are KEGG's general ones. This genome's genes are matched to them by orthology.
Class: Pathway map

Deoxyribonucleotide biosynthesis, ADP/GDP/CDP/UDP => dATP/dGTP/dCTP/dUTP (module M00053, complete in this genome):
Step 1: ADP => dADP. dADP + Thioredoxin disulfide + H2O <=> Thioredoxin + ADP (R02017, EC 1.17.4.1). Catalysed by ribonucleoside-diphosphate reductase alpha chain: nrdA (RHO14_02515); ribonucleoside-diphosphate reductase beta chain: nrdB (RHO14_02510).
Step 2: dADP <=> dATP. ATP + dADP <=> ADP + dATP (R01137, EC 2.7.4.6). Catalysed by nucleoside-diphosphate kinase: ndk (RHO14_03025).
Step 3: New starting compound: GDP => dGDP. dGDP + Thioredoxin disulfide + H2O <=> GDP + Thioredoxin (R02019, EC 1.17.4.1). Catalysed by ribonucleoside-diphosphate reductase alpha chain: nrdA; ribonucleoside-diphosphate reductase beta chain: nrdB.
Step 4: dGDP <=> dGTP. ATP + dGDP <=> ADP + dGTP (R01857, EC 2.7.4.6). Catalysed by nucleoside-diphosphate kinase: ndk.
Step 5: New starting compound: CDP => dCDP. dCDP + Thioredoxin disulfide + H2O <=> Thioredoxin + CDP (R02024, EC 1.17.4.1). Catalysed by ribonucleoside-diphosphate reductase alpha chain: nrdA; ribonucleoside-diphosphate reductase beta chain: nrdB.
Step 6: dCDP <=> dCTP. ATP + dCDP <=> ADP + dCTP (R02326, EC 2.7.4.6). Catalysed by nucleoside-diphosphate kinase: ndk.
Step 7: New starting compound: UDP <=> dUDP. dUDP + Thioredoxin disulfide + H2O <=> Thioredoxin + UDP (R02018, EC 1.17.4.1). Catalysed by ribonucleoside-diphosphate reductase alpha chain: nrdA; ribonucleoside-diphosphate reductase beta chain: nrdB.
Step 8: dUDP <=> dUTP. ATP + dUDP <=> ADP + dUTP (R02331, EC 2.7.4.6). Catalysed by nucleoside-diphosphate kinase: ndk.

Pyrimidine deoxyribonucleotide biosynthesis, UDP => dTTP (module M00938, complete in this genome):
Step 1: UDP <=> dUDP. Reaction R02018 (nrdA, nrdB), as in step 7 of module M00053.
Step 2: dUDP <=> dUTP. Reaction R02331 (ndk), as in step 8 of module M00053.
Step 3: dUTP => dUMP. dUTP + H2O <=> dUMP + Diphosphate (R02100, EC 3.6.1.23). Catalysed by dUTP diphosphatase: dut (RHO14_00165).
Step 4: dUMP => dTMP. dUMP + 5,10-Methylenetetrahydrofolate <=> Dihydrofolate + dTMP (R02101, EC 2.1.1.45). Catalysed by thymidylate synthase: thyA (RHO14_11815).
Step 5: dTMP => dTDP. ATP + dTMP <=> ADP + dTDP (R02094, EC 2.7.4.9). Catalysed by dTMP kinase: tmk (RHO14_04495).
Step 6: dTDP <=> dTTP. ATP + dTDP <=> ADP + dTTP (R02093, EC 2.7.4.6). Catalysed by nucleoside-diphosphate kinase: ndk.

Guanine ribonucleotide biosynthesis, IMP => GDP,GTP (module M00050, complete in this genome):
Step 1: IMP => Xanthosine 5'-phosphate. IMP + NAD+ + H2O <=> Xanthosine 5'-phosphate + NADH + H+ (R01130, EC 1.1.1.205). Catalysed by IMP dehydrogenase: guaB (RHO14_04370).
Step 2: Xanthosine 5'-phosphate => GMP. ATP + Xanthosine 5'-phosphate + Ammonia <=> AMP + Diphosphate + GMP (R01230, EC 6.3.5.2). Catalysed by GMP synthase (glutamine-hydrolysing): guaA (RHO14_08345). Alternatively: ATP + Xanthosine 5'-phosphate + L-Glutamine + H2O <=> AMP + Diphosphate + GMP + L-Glutamate (R01231, EC 6.3.5.2). Catalysed by GMP synthase (glutamine-hydrolysing): guaA.
Step 3: GMP <=> GDP. ATP + GMP <=> ADP + GDP (R00332, EC 2.7.4.8). Catalysed by guanylate kinase: gmk (RHO14_09930).
Step 4: GDP <=> GTP. ATP + GDP <=> ADP + GTP (R00330, EC 2.7.4.6). Catalysed by nucleoside-diphosphate kinase: ndk.

Pyrimidine ribonucleotide biosynthesis, UMP => UDP/UTP,CDP/CTP (module M00052, complete in this genome):
Step 1: UMP <=> UDP. ATP + UMP <=> ADP + UDP (R00158, EC 2.7.4.22). Catalysed by uridylate kinase: pyrH (RHO14_00370).
Step 2: UDP <=> UTP. ATP + UDP <=> ADP + UTP (R00156, EC 2.7.4.6). Catalysed by nucleoside-diphosphate kinase: ndk.
Step 3: UTP => CTP. ATP + UTP + Ammonia <=> ADP + Orthophosphate + CTP (R00571, EC 6.3.4.2). Catalysed by CTP synthase: pyrG (RHO14_09835). Alternatively: ATP + UTP + L-Glutamine + H2O <=> ADP + Orthophosphate + CTP + L-Glutamate (R00573, EC 6.3.4.2). Catalysed by CTP synthase: pyrG.
Step 4: CTP <=> CDP. ATP + CDP <=> ADP + CTP (R00570, EC 2.7.4.6). Catalysed by nucleoside-diphosphate kinase: ndk.

Adenine ribonucleotide biosynthesis, IMP => ADP,ATP (module M00049, complete in this genome):
Step 1: IMP => N6-(1,2-Dicarboxyethyl)-AMP. GTP + IMP + L-Aspartate <=> GDP + Orthophosphate + N6-(1,2-Dicarboxyethyl)-AMP (R01135, EC 6.3.4.4). Catalysed by adenylosuccinate synthase: RHO14_11190.
Step 2: N6-(1,2-Dicarboxyethyl)-AMP => AMP. N6-(1,2-Dicarboxyethyl)-AMP <=> Fumarate + AMP (R01083, EC 4.3.2.2). Catalysed by adenylosuccinate lyase: purB (RHO14_09410).
Step 3: AMP <=> ADP. ATP + AMP <=> 2 ADP (R00127, EC 2.7.4.3). Catalysed by adenylate kinase: adk (RHO14_00810).
Step 4: ADP <=> ATP. ATP + NDP <=> ADP + Nucleoside triphosphate (R00331, EC 2.7.4.6). Catalysed by nucleoside-diphosphate kinase: ndk.

Adenine ribonucleotide degradation, AMP => Urate (module M00958, partly present):
Step 1: AMP => IMP. Reaction R00181. No gene is listed for this step.
Step 2: IMP => Inosine. IMP + H2O <=> Inosine + Orthophosphate (R01126, EC 3.1.3.5). Catalysed by 5'/3'-nucleotidase: RHO14_01435; 5'-nucleotidase / UDP-sugar diphosphatase: ushA (RHO14_06045).
Step 3: From the substrate of step 1: AMP => Adenosine. AMP + H2O <=> Adenosine + Orthophosphate (R00183, EC 3.1.3.5). Catalysed by 5'/3'-nucleotidase: RHO14_01435; 5'-nucleotidase / UDP-sugar diphosphatase: ushA.
Step 4: Adenosine => Inosine. Adenosine + H2O <=> Inosine + Ammonia (R01560, EC 3.5.4.4). Catalysed by purine-nucleoside/S-methyl-5'-thioadenosine phosphorylase / adenosine deaminase: pgeF (RHO14_04145).
Step 5: Inosine <=> Hypoxanthine. Inosine + Orthophosphate <=> Hypoxanthine + alpha-D-Ribose 1-phosphate (R01863, EC 2.4.2.1). Catalysed by purine-nucleoside phosphorylase: RHO14_03755; purine-nucleoside phosphorylase: deoD (RHO14_06020); purine-nucleoside/S-methyl-5'-thioadenosine phosphorylase / adenosine deaminase: pgeF; purine/pyrimidine-nucleoside phosphorylase: ppnP (RHO14_12260).
Step 6: Hypoxanthine => Xanthine. Reaction R01768 or R01769. No gene is listed for this step.
Step 7: Xanthine => Urate. Reaction R02103 or R02107. No gene is listed for this step.

Guanine ribonucleotide degradation, GMP => Urate (module M00959, partly present):
Step 1: GMP => Guanosine. GMP + H2O <=> Guanosine + Orthophosphate (R01227, EC 3.1.3.5). Catalysed by 5'/3'-nucleotidase: RHO14_01435; 5'-nucleotidase / UDP-sugar diphosphatase: ushA.
Step 2: Guanosine <=> Guanine. Guanosine + Orthophosphate <=> Guanine + alpha-D-Ribose 1-phosphate (R02147, EC 2.4.2.1). Catalysed by purine-nucleoside phosphorylase: RHO14_03755; purine-nucleoside phosphorylase: deoD; purine-nucleoside/S-methyl-5'-thioadenosine phosphorylase / adenosine deaminase: pgeF; purine/pyrimidine-nucleoside phosphorylase: ppnP.
Step 3: Guanine => Xanthine. Reaction R01676. No gene is listed for this step.
Step 4: Xanthine => Urate. Reaction R02103 or R02107. No gene is listed for this step.

Further reactions:
AMP => Adenine. AMP + H2O <=> Adenine + D-Ribose 5-phosphate (R00182, EC 3.2.2.4). Catalysed by pyrimidine/purine-5'-nucleotide nucleosidase: ppnN (RHO14_00285).
Adenine <=> AMP. AMP + Diphosphate <=> Adenine + 5-Phospho-alpha-D-ribose 1-diphosphate (R00190, EC 2.4.2.7). Catalysed by adenine phosphoribosyltransferase: apt (RHO14_07120).
Adenine => Hypoxanthine. Adenine + H2O <=> Hypoxanthine + Ammonia (R01244, EC 3.5.4.2). Catalysed by adenine deaminase: RHO14_09045, ade (RHO14_09050).
Hypoxanthine => IMP. IMP + Diphosphate <=> Hypoxanthine + 5-Phospho-alpha-D-ribose 1-diphosphate (R01132, EC 2.4.2.8). Catalysed by hypoxanthine phosphoribosyltransferase: hpt (RHO14_10190).
dGTP => Deoxyguanosine. dGTP + H2O <=> Deoxyguanosine + Triphosphate (R01856, EC 3.1.5.1). Catalysed by dGTPase: dgt (RHO14_04420).
dGMP => Deoxyguanosine. dGMP + H2O <=> Deoxyguanosine + Orthophosphate (R01968, EC 3.1.3.5, 3.1.3.89). Catalysed by 5'/3'-nucleotidase: RHO14_01435; 5'-nucleotidase: RHO14_03220; 5'-deoxynucleotidase: yfbR (RHO14_03860); 5'-nucleotidase / UDP-sugar diphosphatase: ushA.
Deoxyguanosine <=> Guanine. Deoxyguanosine + Orthophosphate <=> Guanine + 2-Deoxy-D-ribose 1-phosphate (R01969, EC 2.4.2.1). Catalysed by purine-nucleoside phosphorylase: RHO14_03755; purine-nucleoside phosphorylase: deoD.
Guanine => GMP. GMP + Diphosphate <=> Guanine + 5-Phospho-alpha-D-ribose 1-diphosphate (R01229, EC 2.4.2.22, 2.4.2.8). Catalysed by hypoxanthine phosphoribosyltransferase: hpt; xanthine phosphoribosyltransferase: gpt (RHO14_08595).
dGMP <=> dGDP. ATP + dGMP <=> ADP + dGDP (R02090, EC 2.7.4.8). Catalysed by guanylate kinase: gmk.
CMP => Cytosine. CMP + H2O <=> Cytosine + D-Ribose 5-phosphate (R00510, EC 3.2.2.10). Catalysed by pyrimidine/purine-5'-nucleotide nucleosidase: ppnN.
Cytosine => Uracil. Cytosine + H2O <=> Uracil + Ammonia (R00974, EC 3.5.4.1). Catalysed by cytosine/creatinine deaminase: RHO14_12385.
Uracil => UMP. UMP + Diphosphate <=> Uracil + 5-Phospho-alpha-D-ribose 1-diphosphate (R00966, EC 2.4.2.9). Catalysed by uracil phosphoribosyltransferase: upp (RHO14_00630).
UMP => Uridine. UMP + H2O <=> Uridine + Orthophosphate (R00963, EC 3.1.3.5). Catalysed by 5'/3'-nucleotidase: RHO14_01435; 5'-nucleotidase / UDP-sugar diphosphatase: ushA.
UMP => Uracil. UMP + H2O <=> Uracil + D-Ribose 5-phosphate (R12955, EC 3.2.2.10). Catalysed by pyrimidine/purine-5'-nucleotide nucleosidase: ppnN.
Uridine <=> Uracil. Uridine + Orthophosphate <=> Uracil + alpha-D-Ribose 1-phosphate (R01876, EC 2.4.2.2). Catalysed by pyrimidine-nucleoside phosphorylase: RHO14_06040; purine/pyrimidine-nucleoside phosphorylase: ppnP.
CMP => Cytidine. CMP + H2O <=> Cytidine + Orthophosphate (R00511, EC 3.1.3.5). Catalysed by 5'/3'-nucleotidase: RHO14_01435; 5'-nucleotidase / UDP-sugar diphosphatase: ushA.
CMP <=> CDP. ATP + CMP <=> ADP + CDP (R00512, EC 2.7.4.25). Catalysed by CMP/dCMP kinase: cmk (RHO14_04965).
Cytidine => Uridine. Cytidine + H2O <=> Uridine + Ammonia (R01878, EC 3.5.4.5). Catalysed by cytidine deaminase: RHO14_06035.
Cytidine <=> Cytosine. Cytidine + Orthophosphate <=> Cytosine + alpha-D-Ribose 1-phosphate (R02296, EC 2.4.2.2). Catalysed by pyrimidine-nucleoside phosphorylase: RHO14_06040; purine/pyrimidine-nucleoside phosphorylase: ppnP.
dUMP => dUDP. ATP + dUMP <=> ADP + dUDP (R02098, EC 2.7.4.9). Catalysed by dTMP kinase: tmk.
dUMP => Deoxyuridine. dUMP + H2O <=> Deoxyuridine + Orthophosphate (R02102, EC 3.1.3.5, 3.1.3.89). Catalysed by 5'/3'-nucleotidase: RHO14_01435; 5'-nucleotidase: RHO14_03220; 5'-deoxynucleotidase: yfbR; 5'-nucleotidase / UDP-sugar diphosphatase: ushA.
dCMP => Deoxycytidine. dCMP + H2O <=> Deoxycytidine + Orthophosphate (R01664, EC 3.1.3.5, 3.1.3.89). Catalysed by 5'/3'-nucleotidase: RHO14_01435; 5'-nucleotidase: RHO14_03220; 5'-deoxynucleotidase: yfbR; 5'-nucleotidase / UDP-sugar diphosphatase: ushA.
dCMP <=> dCDP. ATP + dCMP <=> ADP + dCDP (R01665, EC 2.7.4.25). Catalysed by CMP/dCMP kinase: cmk.
Deoxycytidine => Deoxyuridine. Deoxycytidine + H2O <=> Deoxyuridine + Ammonia (R02485, EC 3.5.4.5). Catalysed by cytidine deaminase: RHO14_06035.
dCTP => dUTP. dCTP + H2O <=> dUTP + Ammonia (R02325, EC 3.5.4.13). Catalysed by dCTP deaminase: dcd (RHO14_02785).
dTMP => Thymidine. dTMP + H2O <=> Thymidine + Orthophosphate (R01569, EC 3.1.3.5, 3.1.3.89). Catalysed by 5'/3'-nucleotidase: RHO14_01435; 5'-nucleotidase: RHO14_03220; 5'-deoxynucleotidase: yfbR; 5'-nucleotidase / UDP-sugar diphosphatase: ushA.
dTMP => Thymine. dTMP + H2O <=> Thymine + 2-Deoxy-D-ribose 1-phosphate (R12956, EC 3.2.2.10). Catalysed by pyrimidine/purine-5'-nucleotide nucleosidase: ppnN.
Thymidine <=> Thymine. Thymidine + Orthophosphate <=> Thymine + 2-Deoxy-D-ribose 1-phosphate (R01570, EC 2.4.2.2). Catalysed by pyrimidine-nucleoside phosphorylase: RHO14_06040; purine/pyrimidine-nucleoside phosphorylase: ppnP.
dTTP => dTMP. dTTP + H2O <=> dTMP + Diphosphate (R11323, EC 3.6.1.9). Catalysed by nucleoside triphosphate diphosphatase: mazG (RHO14_09795).
Adenosine <=> Adenine. Adenosine + Orthophosphate <=> Adenine + alpha-D-Ribose 1-phosphate (R01561, EC 2.4.2.1). Catalysed by purine-nucleoside phosphorylase: RHO14_03755; purine-nucleoside phosphorylase: deoD; purine-nucleoside/S-methyl-5'-thioadenosine phosphorylase / adenosine deaminase: pgeF; purine/pyrimidine-nucleoside phosphorylase: ppnP.
Xanthine => Xanthosine 5'-phosphate. Xanthosine 5'-phosphate + Diphosphate <=> Xanthine + 5-Phospho-alpha-D-ribose 1-diphosphate (R02142, EC 2.4.2.22, 2.4.2.8). Catalysed by hypoxanthine phosphoribosyltransferase: hpt; xanthine phosphoribosyltransferase: gpt.
Xanthosine 5'-phosphate => Xanthosine. Xanthosine 5'-phosphate + H2O <=> Xanthosine + Orthophosphate (R02719, EC 3.1.3.5). Catalysed by 5'/3'-nucleotidase: RHO14_01435; 5'-nucleotidase / UDP-sugar diphosphatase: ushA.
Xanthosine <=> Xanthine. Xanthosine + Orthophosphate <=> Xanthine + alpha-D-Ribose 1-phosphate (R02297, EC 2.4.2.1). Catalysed by purine-nucleoside phosphorylase: RHO14_03755; purine-nucleoside phosphorylase: deoD; purine/pyrimidine-nucleoside phosphorylase: ppnP.
ATP => AMP. ATP + H2O <=> AMP + Diphosphate (R00087, EC 3.6.1.9). Catalysed by nucleoside triphosphate diphosphatase: mazG.
ATP => dATP. ATP + Formate <=> dATP + CO2 + H2O (R11634, EC 1.1.98.6). Catalysed by ribonucleoside-triphosphate reductase (formate): nrdD (RHO14_02950).
GTP => GMP. GTP + H2O <=> GMP + Diphosphate (R00426, EC 3.6.1.9). Catalysed by nucleoside triphosphate diphosphatase: mazG.
GTP => dGTP. GTP + Formate <=> dGTP + CO2 + H2O (R11633, EC 1.1.98.6). Catalysed by ribonucleoside-triphosphate reductase (formate): nrdD.
UTP => UMP. UTP + H2O <=> UMP + Diphosphate (R00662, EC 3.6.1.9). Catalysed by nucleoside triphosphate diphosphatase: mazG.
UTP => dUTP. UTP + Formate <=> dUTP + CO2 + H2O (R11635, EC 1.1.98.6). Catalysed by ribonucleoside-triphosphate reductase (formate): nrdD.
CTP => CMP. CTP + H2O <=> CMP + Diphosphate (R00515, EC 3.6.1.9). Catalysed by nucleoside triphosphate diphosphatase: mazG.
CTP => dCTP. CTP + Formate <=> dCTP + CO2 + H2O (R11636, EC 1.1.98.6). Catalysed by ribonucleoside-triphosphate reductase (formate): nrdD.
XTP => Xanthosine 5'-phosphate. XTP + H2O <=> Xanthosine 5'-phosphate + Diphosphate (R02720, EC 3.6.1.66). Catalysed by XTP/dITP diphosphohydrolase: rdgB (RHO14_09785).
dIDP <=> dITP. ATP + dIDP <=> ADP + dITP (R03530, EC 2.7.4.6). Catalysed by nucleoside-diphosphate kinase: ndk.
dITP => 2'-Deoxyinosine 5'-phosphate. dITP + H2O <=> 2'-Deoxyinosine 5'-phosphate + Diphosphate (R03531, EC 3.6.1.66). Catalysed by XTP/dITP diphosphohydrolase: rdgB.
2'-Deoxyinosine 5'-phosphate => Deoxyinosine. 2'-Deoxyinosine 5'-phosphate + H2O <=> Deoxyinosine + Orthophosphate (R12958, EC 3.1.3.5, 3.1.3.89). Catalysed by 5'/3'-nucleotidase: RHO14_01435; 5'-nucleotidase: RHO14_03220; 5'-deoxynucleotidase: yfbR; 5'-nucleotidase / UDP-sugar diphosphatase: ushA.
Deoxyinosine <=> Hypoxanthine. Deoxyinosine + Orthophosphate <=> Hypoxanthine + 2-Deoxy-D-ribose 1-phosphate (R02748, EC 2.4.2.1). Catalysed by purine-nucleoside phosphorylase: RHO14_03755; purine-nucleoside phosphorylase: deoD.
IDP <=> ITP. ATP + IDP <=> ADP + ITP (R00722, EC 2.7.4.6). Catalysed by nucleoside-diphosphate kinase: ndk.
dAMP <=> dADP. ATP + dAMP <=> ADP + dADP (R01547, EC 2.7.4.3). Catalysed by adenylate kinase: adk.
dAMP => Deoxyadenosine. dAMP + H2O <=> Deoxyadenosine + Orthophosphate (R02088, EC 3.1.3.5, 3.1.3.89). Catalysed by 5'/3'-nucleotidase: RHO14_01435; 5'-nucleotidase: RHO14_03220; 5'-deoxynucleotidase: yfbR; 5'-nucleotidase / UDP-sugar diphosphatase: ushA.
Deoxyadenosine <=> Adenine. Deoxyadenosine + Orthophosphate <=> Adenine + 2-Deoxy-D-ribose 1-phosphate (R02557, EC 2.4.2.1). Catalysed by purine-nucleoside phosphorylase: RHO14_03755; purine-nucleoside phosphorylase: deoD.

Modules complete in this genome:
Adenine ribonucleotide biosynthesis, IMP => ADP,ATP (M00049)
Guanine ribonucleotide biosynthesis, IMP => GDP,GTP (M00050)
Pyrimidine ribonucleotide biosynthesis, UMP => UDP/UTP,CDP/CTP (M00052)
Deoxyribonucleotide biosynthesis, ADP/GDP/CDP/UDP => dATP/dGTP/dCTP/dUTP (M00053)
Pyrimidine deoxyribonucleotide biosynthesis, UDP => dTTP (M00938)
